1299998.0 (lanl/friendlyNets): Porphyrin and chlorophyll metabolism
Organism: Tractidigestivibacter scatoligenes
14 reactions and 2 genes.
The model file names no subsystems; reactions are grouped by the subsystem or pathway that their identifiers have in BiGG, VMH, KEGG or MetaCyc, so a group may be only a fragment of its pathway.

1. L-Glutamate:tRNA(Glu) ligase (AMP-forming) (rxn06937_c0), EC 6.1.1.17, 6.1.1.24
   tRNA-Glu + ATP + L-Glutamate => L-Glutamyl-tRNA-Glu + PPi + AMP + H+  (cytosol)
   Genes: WP_174519253.1 or WP_174519253.1

2. Fe(II):oxygen oxidoreductase (rxn00056_c0), EC 1.16.3.1
   O2 + 4 H+ + 4 Fe2+ => 4 fe3 + 2 H2O  (cytosol)
   Genes: WP_059053939.1

3. 5-aminolevulinate hydro-lyase (adding 5-aminolevulinate and cyclizing; porphobilinogen-forming) (rxn00029_c0), EC 4.2.1.24
   2 5-Aminolevulinate => 2 H2O + H+ + Porphobilinogen  (cytosol)

4. porphobilinogen:(4-[2-carboxyethyl]-3-[carboxymethyl]pyrrol-2-yl)methyltransferase (hydrolysing) (rxn00060_c0), EC 2.5.1.61, 4.3.1.8
   4 Porphobilinogen + H2O => Hydroxymethylbilane + 4 NH3  (cytosol)

5. Hydroxymethylbilane hydro-lyase(cyclizing) (rxn02264_c0), EC 4.2.1.75
   Hydroxymethylbilane => UroporphyrinogenIII + H2O  (cytosol)

6. S-Adenosyl-L-methionine:uroporphyrin-III C-methyltransferase (rxn02287_c0), EC 2.1.1.107
   2 S-Adenosyl-L-methionine + UroporphyrinogenIII => 2 S-Adenosyl-homocysteine + H+ + Precorrin 2  (cytosol)

7. S-Adenosyl-L-methionine:uroporphyrin-III C-methyltransferase (rxn02774_c0), EC 1.3.1.76
   Precorrin 2 + NAD => Sirohydrochlorin + NADH + 2 H+  (cytosol)

8. S-Adenosyl-L-methionine:uroporphyrin-III C-methyltransferase (rxn02056_c0), EC 4.99.1.4
   Sirohydrochlorin + Fe2+ => 2 H+ + Siroheme  (cytosol)

9. ATP:cobinamide Cobeta-adenosyltransferase (rxn05029_c0), EC 2.5.1.17
   ATP + H+ + Cobinamide => Triphosphate + Adenosyl cobinamide  (cytosol)

10. Adenosyl cobinamide kinase (rxn03536_c0), EC 2.7.1.156
   Adenosyl cobinamide + ATP => Adenosyl cobinamide phosphate + ADP + H+  (cytosol)

11. Adenosyl cobinamide phosphate guanyltransferase (rxn03537_c0), EC 2.7.7.62
   GTP + Adenosyl cobinamide phosphate => Adenosylcobinamide-GDP + PPi + H+  (cytosol)

12. Adenosylcobalamin 5'-phosphate synthase (rxn03538_c0), EC 2.7.8.26
   alpha-Ribazole + Adenosylcobinamide-GDP => H+ + GMP + Calomide  (cytosol)

13. Nicotinate-nucleotide:dimethylbenzimidazole phospho-D-ribosyltransferase (rxn02897_c0), EC 2.4.2.21
   Nicotinate ribonucleotide + Dimethylbenzimidazole => H+ + Niacin + alpha-Ribazole 5'-phosphate  (cytosol)

14. alpha-ribazole 5-phosphate phosphatase (rxn03150_c0), EC 3.1.3.73
   alpha-Ribazole 5'-phosphate + H2O => alpha-Ribazole + Phosphate  (cytosol)

Genes: WP_174519253.1, WP_059053939.1